Tyrosine, Tryptophan, and Phenylalanine Metabolism in Synechocystis sp. PCC 6803
Subsystem of Synechocystis_6803 (krotlkpt/syn-growth-fit), a genome-scale metabolic model of Synechocystis sp. PCC 6803. It holds 18 reactions and 19 genes.
The model file names no subsystems; reactions are grouped by the subsystem or pathway that their identifiers have in BiGG, VMH, KEGG or MetaCyc, so a group may be only a fragment of its pathway.

1. Phenylalanine transaminase, EC 2.6.1.1
   L-Phenylalanine + 2-Oxoglutarate <=> Phenylpyruvate + L-Glutamate  (cytosol)
   Genes: sll1958 or sll0402 or slr0036

2. Tyrosine transaminase, EC 2.6.1.9
   L-Tyrosine + 2-Oxoglutarate <=> 3-(4-Hydroxyphenyl)pyruvate + L-Glutamate  (cytosol)
   Genes: sll0402 or slr0036 or sll1958

3. 3-deoxy-D-arabino-heptulosonate 7-phosphate synthetase, EC 2.5.1.54
   Phosphoenolpyruvate + D-Erythrose 4-phosphate + H2O => 2-Dehydro-3-deoxy-D-arabino-heptonate 7-phosphate + Orthophosphate  (cytosol)
   Genes: sll0934

4. 3-dehydroquinate synthase, EC 4.2.3.4
   2-Dehydro-3-deoxy-D-arabino-heptonate 7-phosphate => 3-Dehydroquinate + Orthophosphate  (cytosol)
   Genes: slr2130

5. 3-dehydroquinate dehydratase, irreversible, EC 4.2.1.10
   3-Dehydroquinate <=> 3-Dehydroshikimate + H2O  (cytosol)
   Genes: sll1112

6. Shikimate dehydrogenase, EC 1.1.1.25
   Shikimate + NADP+ <=> 3-Dehydroshikimate + NADPH + H+  (cytosol)
   Genes: slr1559

7. 3-phosphoshikimate 1-carboxyvinyltransferase, EC 2.5.1.19
   Phosphoenolpyruvate + Shikimate 3-phosphate <=> Orthophosphate + 5-O-(1-Carboxyvinyl)-3-phosphoshikimate  (cytosol)
   Genes: slr0444

8. Chorismate synthase, EC 4.2.3.5
   5-O-(1-Carboxyvinyl)-3-phosphoshikimate => Chorismate + Orthophosphate  (cytosol)
   Genes: sll1747

9. Anthranilate synthase, EC 4.1.3.27
   Chorismate + L-Glutamine => Anthranilate + Pyruvate + L-Glutamate + H+  (cytosol)
   Genes: slr0055 and slr0738

10. Anthranilate phosphoribosyltransferase, EC 2.4.2.18
   Anthranilate + 5-Phospho-alpha-D-ribose 1-diphosphate => N-(5-Phospho-D-ribosyl)anthranilate + Diphosphate  (cytosol)
   Genes: slr1867

11. Phosphoribosylanthranilate isomerase (irreversible), EC 5.3.1.24
   N-(5-Phospho-D-ribosyl)anthranilate => 1-(2-Carboxyphenylamino)-1-deoxy-D-ribulose 5-phosphate  (cytosol)
   Genes: sll0356

12. Indole-3-glycerol-phosphate synthase, EC 4.1.1.48
   1-(2-Carboxyphenylamino)-1-deoxy-D-ribulose 5-phosphate + H+ => Indoleglycerol phosphate + CO2 + H2O  (cytosol)
   Genes: slr0546

13. Tryptophan synthase (indoleglycerol phosphate), EC 4.2.1.20
   Indoleglycerol phosphate => Indole + D-Glyceraldehyde 3-phosphate  (cytosol)
   Genes: slr0543 and slr0966

14. Tryptophan synthase (indole), EC 4.2.1.20
   L-Serine + Indole <=> L-Tryptophan + H2O  (cytosol)
   Genes: slr0543 and slr0966

15. Tryptophan synthase (indoleglycerol phosphate), EC 4.2.1.20
   L-Serine + Indoleglycerol phosphate => L-Tryptophan + D-Glyceraldehyde 3-phosphate + H2O  (cytosol)
   Genes: slr0543 and slr0966

16. Chorismate mutase, EC 5.4.99.5
   Chorismate <=> Prephenate  (cytosol)
   Genes: sll0109

17. Prephenate dehydratase, EC 4.2.1.51
   Prephenate + H+ => Phenylpyruvate + H2O + CO2  (cytosol)
   Genes: sll1662

18. Prephenate dehydrogenase, EC 1.3.1.12
   Prephenate + NAD+ => 3-(4-Hydroxyphenyl)pyruvate + CO2 + NADH  (cytosol)
   Genes: slr2081

Genes: sll1958, sll0402, slr0036, sll0934, slr2130, sll1112, slr1559, slr0444, sll1747, slr0055, slr0738, slr1867, sll0356, slr0546, slr0543, slr0966, sll0109, sll1662, slr2081